SRR9220588.asm1 (Gibbons-Lab/2021_microbiome_course_data): Propanoate metabolism
Organism: an organism or community that the file does not name
4 reactions and 3 genes.
The model file names no subsystems; reactions are grouped by the subsystem or pathway that their identifiers have in BiGG, VMH, KEGG or MetaCyc, so a group may be only a fragment of its pathway.

reaction | equation | compartment | EC | gene rule | PMID
ACS2: Acetyl-CoA synthase (propionate) | ATP + Coenzyme A + Propionate (n-C3:0) -> AMP + Propanoyl-CoA + Diphosphate | cytosol | 6.2.1.17 | k141_273_74 or k141_47_135 | -
PACPT_1 | Coenzyme A + Propionyladenylate <-> AMP + Propanoyl-CoA | cytosol | - | k141_47_135 | -
PPCOAC: Propionyl-CoA carboxylase | ATP + Bicarbonate + Propanoyl-CoA -> ADP + H+ + (S)-Methylmalonyl-CoA + Phosphate | cytosol | 6.4.1.3 | k141_77_63 | -
APAT_1 | ATP + Propionate (n-C3:0) <-> Propionyladenylate + Diphosphate | cytosol | - | k141_47_135 | -